# Pyrimidine metabolism - Sphingobium sp. RAC03
KEGG pathway sphr00240
Organism: Sphingobium sp. RAC03 (Prokaryotes > Bacteria > Alphaproteobacteria > Sphingobium)
Projected from a reference pathway through KEGG orthologs, so not all of it need apply to this organism.
Class: Metabolism > Nucleotide metabolism

## Pyrimidine deoxyribonucleotide biosynthesis, UDP => dTTP (module M00938, complete in this genome)
Step 1: UDP => dUDP. dUDP + Thioredoxin disulfide + H2O <=> Thioredoxin + UDP (R02018, EC 1.17.4.1). Catalysed by ribonucleoside-diphosphate reductase alpha chain: BSY17_1810; ribonucleoside-diphosphate reductase beta chain: BSY17_1811.
Step 2: dUDP <=> dUTP. ATP + dUDP <=> ADP + dUTP (R02331, EC 2.7.4.6). Catalysed by nucleoside-diphosphate kinase: BSY17_2008.
Step 3: dUTP => dUMP. dUTP + H2O <=> dUMP + Diphosphate (R02100, EC 3.6.1.23). Catalysed by dUTP diphosphatase: dut (BSY17_771).
Step 4: dUMP => dTMP. dUMP + 5,10-Methylenetetrahydrofolate <=> Dihydrofolate + dTMP (R02101, EC 2.1.1.45). Catalysed by thymidylate synthase: thyA (BSY17_192).
Step 5: dTMP => dTDP. ATP + dTMP <=> ADP + dTDP (R02094, EC 2.7.4.9). Catalysed by dTMP kinase: tmk (BSY17_2995).
Step 6: dTDP <=> dTTP. ATP + dTDP <=> ADP + dTTP (R02093, EC 2.7.4.6). Catalysed by nucleoside-diphosphate kinase: BSY17_2008.

## Pyrimidine ribonucleotide biosynthesis, UMP => UDP/UTP,CDP/CTP (module M00052, complete in this genome)
Step 1: UMP <=> UDP. ATP + UMP <=> ADP + UDP (R00158, EC 2.7.4.22). Catalysed by uridylate kinase: pyrH (BSY17_2426).
Step 2: UDP <=> UTP. ATP + UDP <=> ADP + UTP (R00156, EC 2.7.4.6). Catalysed by nucleoside-diphosphate kinase: BSY17_2008.
Step 3: UTP => CTP. ATP + UTP + Ammonia <=> ADP + Orthophosphate + CTP (R00571, EC 6.3.4.2). Catalysed by CTP synthase: pyrG (BSY17_344). Alternatively: ATP + UTP + L-Glutamine + H2O <=> ADP + Orthophosphate + CTP + L-Glutamate (R00573, EC 6.3.4.2). Catalysed by CTP synthase: pyrG.
Step 4: CTP <=> CDP. ATP + CDP <=> ADP + CTP (R00570, EC 2.7.4.6). Catalysed by nucleoside-diphosphate kinase: BSY17_2008.

## Deoxyribonucleotide biosynthesis, ADP/GDP/CDP/UDP => dATP/dGTP/dCTP/dUTP (module M00053, complete in this genome)
Step 1: ADP => dADP. dADP + Thioredoxin disulfide + H2O <=> Thioredoxin + ADP (R02017, EC 1.17.4.1). Catalysed by ribonucleoside-diphosphate reductase alpha chain: BSY17_1810; ribonucleoside-diphosphate reductase beta chain: BSY17_1811.
Step 2: dADP => dATP. ATP + dADP <=> ADP + dATP (R01137, EC 2.7.4.6). Catalysed by nucleoside-diphosphate kinase: BSY17_2008.
Step 3: New starting compound: GDP => dGDP. dGDP + Thioredoxin disulfide + H2O <=> GDP + Thioredoxin (R02019, EC 1.17.4.1). Catalysed by ribonucleoside-diphosphate reductase alpha chain: BSY17_1810; ribonucleoside-diphosphate reductase beta chain: BSY17_1811.
Step 4: dGDP => dGTP. ATP + dGDP <=> ADP + dGTP (R01857, EC 2.7.4.6). Catalysed by nucleoside-diphosphate kinase: BSY17_2008.
Step 5: New starting compound: CDP => dCDP. dCDP + Thioredoxin disulfide + H2O <=> Thioredoxin + CDP (R02024, EC 1.17.4.1). Catalysed by ribonucleoside-diphosphate reductase alpha chain: BSY17_1810; ribonucleoside-diphosphate reductase beta chain: BSY17_1811.
Step 6: dCDP <=> dCTP. ATP + dCDP <=> ADP + dCTP (R02326, EC 2.7.4.6). Catalysed by nucleoside-diphosphate kinase: BSY17_2008.
Step 7: New starting compound: UDP => dUDP. Reaction R02018 (BSY17_1810, BSY17_1811), as in step 1 of module M00938.
Step 8: dUDP <=> dUTP. Reaction R02331 (BSY17_2008), as in step 2 of module M00938.

## De novo pyrimidine biosynthesis, glutamine (+ PRPP) => UMP (module M00051, partly present)
Step 1: L-Glutamine => Carbamoyl phosphate. 2 ATP + L-Glutamine + HCO3- + H2O <=> 2 ADP + Orthophosphate + L-Glutamate + Carbamoyl phosphate (R00575, EC 6.3.5.5). Catalysed by carbamoyl-phosphate synthase large subunit: carB (BSY17_406); carbamoyl-phosphate synthase small subunit: carA (BSY17_410).
Step 2: Carbamoyl phosphate => N-Carbamoyl-L-aspartate. Carbamoyl phosphate + L-Aspartate <=> Orthophosphate + N-Carbamoyl-L-aspartate (R01397, EC 2.1.3.2). Catalysed by aspartate carbamoyltransferase catalytic subunit: pyrB (BSY17_2353).
Step 3: N-Carbamoyl-L-aspartate <=> (S)-Dihydroorotate. (S)-Dihydroorotate + H2O <=> N-Carbamoyl-L-aspartate (R01993, EC 3.5.2.3). Catalysed by dihydroorotase: BSY17_2352, pyrC (BSY17_1082).
Step 4: (S)-Dihydroorotate <=> Orotate. (S)-Dihydroorotate + Quinone <=> Orotate + Hydroquinone (R01868, EC 1.3.5.2). Catalysed by dihydroorotate dehydrogenase: pyrD (BSY17_1765).
Step 5: Orotate + 5-Phospho-alpha-D-ribose 1-diphosphate <=> Orotidine 5'-phosphate. Orotidine 5'-phosphate + Diphosphate <=> Orotate + 5-Phospho-alpha-D-ribose 1-diphosphate (R01870, EC 2.4.2.10). Catalysed by orotate phosphoribosyltransferase: pyrE (BSY17_1631).
Step 6: Orotidine 5'-phosphate => UMP. Orotidine 5'-phosphate <=> UMP + CO2 (R00965, EC 4.1.1.23). Catalysed by orotidine-5'-phosphate decarboxylase: pyrF (BSY17_2825).

## Pyrimidine degradation, uracil => 3-hydroxypropanoate (module M00939, partly present)
Step 1: Uracil => (Z)-3-Ureidoacrylate peracid. Uracil + Reduced FMN + Oxygen <=> (Z)-3-Ureidoacrylate peracid + FMN (R09936, EC 1.14.99.46). Catalysed by pyrimidine oxygenase: rutA (BSY17_3628).
Step 2: (Z)-3-Ureidoacrylate peracid => (Z)-3-Peroxyaminoacrylate. (Z)-3-Ureidoacrylate peracid + H2O <=> (Z)-3-Peroxyaminoacrylate + Carbamate (R09947, EC 3.5.1.110). Catalysed by ureidoacrylate peracid hydrolase: rutB (BSY17_3631).
Step 3: (Z)-3-Peroxyaminoacrylate <=> Aminoacrylate (R09982). Catalysed by aminoacrylate peracid reductase: rutC (BSY17_3630).
Step 4: Aminoacrylate => 3-Oxopropanoate. Aminoacrylate + H2O <=> 3-Oxopropanoate + Ammonia (R09983, EC 3.5.1.-). Catalysed by aminoacrylate hydrolase: rutD (BSY17_3629).
Step 5: 3-Oxopropanoate => 3-Hydroxypropanoate. Reaction R09289. No gene is listed for this step.

## Further reactions
UMP => Uridine. UMP + H2O <=> Uridine + Orthophosphate (R00963, EC 3.1.3.5). Catalysed by 5'/3'-nucleotidase: surE (BSY17_300).
dUMP => dUDP. ATP + dUMP <=> ADP + dUDP (R02098, EC 2.7.4.9). Catalysed by dTMP kinase: tmk.
dUMP => Deoxyuridine. dUMP + H2O <=> Deoxyuridine + Orthophosphate (R02102, EC 3.1.3.5). Catalysed by 5'/3'-nucleotidase: surE.
Deoxyuridine => dUMP. ATP + Deoxyuridine <=> ADP + dUMP (R02099, EC 2.7.1.21). Catalysed by thymidine kinase: BSY17_332.
dTMP => Thymidine. dTMP + H2O <=> Thymidine + Orthophosphate (R01569, EC 3.1.3.5). Catalysed by 5'/3'-nucleotidase: surE.
Thymidine => dTMP. ATP + Thymidine <=> ADP + dTMP (R01567, EC 2.7.1.21). Catalysed by thymidine kinase: BSY17_332.
dTTP => dTMP. dTTP + H2O <=> dTMP + Diphosphate (R11323, EC 3.6.1.9, 3.6.1.-). Catalysed by nucleoside triphosphate diphosphatase: BSY17_3004; nucleoside triphosphate pyrophosphatase: maf (BSY17_1732), BSY17_1441.
Ureidoacrylate => Aminoacrylate + Carbamate. Ureidoacrylate + H2O <=> Aminoacrylate + Carbamate (R09980, EC 3.5.1.110). Catalysed by ureidoacrylate peracid hydrolase: rutB.
UTP => UMP. UTP + H2O <=> UMP + Diphosphate (R00662, EC 3.6.1.9, 3.6.1.-). Catalysed by nucleoside triphosphate diphosphatase: BSY17_3004; nucleoside triphosphate pyrophosphatase: maf, BSY17_1441.
CTP => CMP. CTP + H2O <=> CMP + Diphosphate (R00515, EC 3.6.1.9, 3.6.1.-). Catalysed by nucleoside triphosphate diphosphatase: BSY17_3004; nucleoside triphosphate pyrophosphatase: maf, BSY17_1441.
CMP => Cytidine. CMP + H2O <=> Cytidine + Orthophosphate (R00511, EC 3.1.3.5). Catalysed by 5'/3'-nucleotidase: surE.
CMP <=> CDP. ATP + CMP <=> ADP + CDP (R00512, EC 2.7.4.25). Catalysed by CMP/dCMP kinase: cmk (BSY17_3055).
dCMP => Deoxycytidine. dCMP + H2O <=> Deoxycytidine + Orthophosphate (R01664, EC 3.1.3.5). Catalysed by 5'/3'-nucleotidase: surE.
dCMP <=> dCDP. ATP + dCMP <=> ADP + dCDP (R01665, EC 2.7.4.25). Catalysed by CMP/dCMP kinase: cmk.
2'-Deoxy-5-hydroxymethylcytidine-5'-diphosphate => 2'-Deoxy-5-hydroxymethylcytidine-5'-triphosphate. 2'-Deoxy-5-hydroxymethylcytidine-5'-diphosphate + ATP <=> 2'-Deoxy-5-hydroxymethylcytidine-5'-triphosphate + ADP (R00139, EC 2.7.4.6). Catalysed by nucleoside-diphosphate kinase: BSY17_2008.
Deoxycytidine => Deoxyuridine. Deoxycytidine + H2O <=> Deoxyuridine + Ammonia (R02485, EC 3.5.4.5). Catalysed by cytidine deaminase: cdd (BSY17_2796).
dCTP => dUTP. dCTP + H2O <=> dUTP + Ammonia (R02325, EC 3.5.4.13). Catalysed by dCTP deaminase: dcd (BSY17_2795).
Cytidine => Uridine. Cytidine + H2O <=> Uridine + Ammonia (R01878, EC 3.5.4.5). Catalysed by cytidine deaminase: cdd.
3'-UMP => Uridine. 3'-UMP + H2O <=> Uridine + Orthophosphate (R01877, EC 3.1.3.6). Catalysed by 5'/3'-nucleotidase: surE.
3'-CMP => Cytidine. 3'-CMP + H2O <=> Cytidine + Orthophosphate (R02370, EC 3.1.3.6). Catalysed by 5'/3'-nucleotidase: surE.

## Modules complete in this genome
Pyrimidine ribonucleotide biosynthesis, UMP => UDP/UTP,CDP/CTP (M00052)
Deoxyribonucleotide biosynthesis, ADP/GDP/CDP/UDP => dATP/dGTP/dCTP/dUTP (M00053)
Pyrimidine deoxyribonucleotide biosynthesis, UDP => dTTP (M00938)
